A KEGG organism pathway
Organism: Ligilactobacillus animalis (Prokaryotes > Bacteria > Bacilli > Ligilactobacillus)
Derived from the reference map by orthology, which does not show that the pathway is active here.
Only part of this genome's gene assignments is listed here.

Reaction sequence 1 (genes listed for only part of it):
Step 1: Pantothenate => D-4'-Phosphopantothenate. Reaction R03018.
Step 2: D-4'-Phosphopantothenate => (R)-4'-Phosphopantothenoyl-L-cysteine. CTP + D-4'-Phosphopantothenate + L-Cysteine <=> CMP + Diphosphate + (R)-4'-Phosphopantothenoyl-L-cysteine (R04231, EC 6.3.2.5). Catalysed by phosphopantothenoylcysteine decarboxylase / phosphopantothenate---cysteine ligase: coaBC (FAX13_04470).
Step 3: (R)-4'-Phosphopantothenoyl-L-cysteine => Pantetheine 4'-phosphate. (R)-4'-Phosphopantothenoyl-L-cysteine <=> Pantetheine 4'-phosphate + CO2 (R03269, EC 4.1.1.36). Catalysed by phosphopantothenoylcysteine decarboxylase / phosphopantothenate---cysteine ligase: coaBC.
Step 4: Pantetheine 4'-phosphate => Dephospho-CoA. ATP + Pantetheine 4'-phosphate <=> Diphosphate + Dephospho-CoA (R03035, EC 2.7.7.3). Catalysed by pantetheine-phosphate adenylyltransferase: coaD (FAX13_04060).
Step 5: Dephospho-CoA => CoA. Reaction R00130.

Reaction sequence 2 (genes listed for only part of it):
Step 1: IMP => N6-(1,2-Dicarboxyethyl)-AMP. Reaction R01135.
Step 2: N6-(1,2-Dicarboxyethyl)-AMP => AMP. N6-(1,2-Dicarboxyethyl)-AMP <=> Fumarate + AMP (R01083, EC 4.3.2.2). Catalysed by adenylosuccinate lyase: purB (FAX13_06585).
Step 3: AMP => ADP. ATP + AMP <=> 2 ADP (R00127, EC 2.7.4.3). Catalysed by adenylate kinase: FAX13_08250.
Step 4: ADP => ATP. Reaction R00331.

Further reactions:
* L-Glutamate => L-Glutamyl-tRNA(Glu). tRNA(Glu) + L-Glutamate + ATP <=> L-Glutamyl-tRNA(Glu) + Diphosphate + AMP (R05578, EC 6.1.1.24). Catalysed by nondiscriminating glutamyl-tRNA synthetase: FAX13_02015.
* Malonyl-[acp] methyl ester => 3-Ketoglutaryl-[acp] methyl ester. Malonyl-[acp] methyl ester + Malonyl-[acyl-carrier protein] <=> 3-Ketoglutaryl-[acp] methyl ester + CO2 + Acyl-carrier protein (R10115, EC 2.3.1.179). Catalysed by 3-oxoacyl-[acyl-carrier-protein] synthase II: fabF (FAX13_03195).
* Enoylglutaryl-[acp] methyl ester => Glutaryl-[acp] methyl ester. Enoylglutaryl-[acp] methyl ester + NADPH + H+ <=> Glutaryl-[acp] methyl ester + NADP+ (R10118, EC 1.3.1.10). Catalysed by enoyl-[acyl-carrier protein] reductase I: fabI (FAX13_03225).
* Glutaryl-[acp] methyl ester => 3-Ketopimeloyl-[acp] methyl ester. Glutaryl-[acp] methyl ester + Malonyl-[acyl-carrier protein] <=> 3-Ketopimeloyl-[acp] methyl ester + CO2 + Acyl-carrier protein (R10119, EC 2.3.1.179). Catalysed by 3-oxoacyl-[acyl-carrier-protein] synthase II: fabF.
* Enoylpimeloyl-[acp] methyl ester => Pimeloyl-[acyl-carrier protein] methyl ester. Enoylpimeloyl-[acp] methyl ester + NADPH + H+ <=> Pimeloyl-[acyl-carrier protein] methyl ester + NADP+ (R10122, EC 1.3.1.10). Catalysed by enoyl-[acyl-carrier protein] reductase I: fabI.
* Riboflavin => FMN. ATP + Riboflavin <=> ADP + FMN (R00549, EC 2.7.1.26). Catalysed by riboflavin kinase / FMN adenylyltransferase: ribF (FAX13_05760).
* FMN => FAD. ATP + FMN <=> Diphosphate + FAD (R00161, EC 2.7.7.2). Catalysed by riboflavin kinase / FMN adenylyltransferase: ribF.
* Adenylyl-[sulfur-carrier protein] => Thiocarboxy-[sulfur-carrier protein]. [Enzyme]-S-sulfanylcysteine + Adenylyl-[sulfur-carrier protein] + Reduced acceptor <=> AMP + Thiocarboxy-[sulfur-carrier protein] + [Enzyme]-cysteine + Acceptor (R07461, EC 2.8.1.4). Catalysed by tRNA uracil 4-sulfurtransferase: thiI (FAX13_03780).
* Deamino-NAD+ => NAD+. ATP + Deamino-NAD+ + Ammonia <=> AMP + Diphosphate + NAD+ (R00189, EC 6.3.1.5). Catalysed by NAD+ synthase: nadE (FAX13_01935).
* D-Fructose 6-phosphate => D-Mannose 6-phosphate. D-Mannose 6-phosphate <=> D-Fructose 6-phosphate (R00772, EC 5.3.1.8). Catalysed by mannose-6-phosphate isomerase: manA (FAX13_03365).
* D-Glucose 1-phosphate => UDP-glucose. UTP + D-Glucose 1-phosphate <=> Diphosphate + UDP-glucose (R00289, EC 2.7.7.9). Catalysed by UTP--glucose-1-phosphate uridylyltransferase: galU (FAX13_02340).
* 2-Oxo-3-hydroxy-4-phosphobutanoate <=> O-Phospho-4-hydroxy-L-threonine. O-Phospho-4-hydroxy-L-threonine + 2-Oxoglutarate <=> 2-Oxo-3-hydroxy-4-phosphobutanoate + L-Glutamate (R05085, EC 2.6.1.52). Catalysed by phosphoserine aminotransferase: serC (FAX13_09975).
* L-Glutamine => Carbamoyl phosphate. 2 ATP + L-Glutamine + HCO3- + H2O <=> 2 ADP + Orthophosphate + L-Glutamate + Carbamoyl phosphate (R00575, EC 6.3.5.5). Catalysed by carbamoyl-phosphate synthase large subunit: carB (FAX13_05185); carbamoyl-phosphate synthase small subunit: carA (FAX13_05190).
* N-Carbamoyl-L-aspartate => (S)-Dihydroorotate. (S)-Dihydroorotate + H2O <=> N-Carbamoyl-L-aspartate (R01993, EC 3.5.2.3). Catalysed by dihydroorotase: FAX13_05195.
* (S)-Dihydroorotate => Orotate. (S)-Dihydroorotate + NAD+ <=> Orotate + H+ + NADH (R01869, EC 1.3.1.14). Catalysed by dihydroorotate dehydrogenase (NAD+) catalytic subunit: FAX13_05180.
* Orotidine 5'-phosphate => UMP. Orotidine 5'-phosphate <=> UMP + CO2 (R00965, EC 4.1.1.23). Catalysed by orotidine-5'-phosphate decarboxylase: pyrF (FAX13_05175).
* UMP <=> UDP. ATP + UMP <=> ADP + UDP (R00158, EC 2.7.4.22). Catalysed by uridylate kinase: FAX13_06165.
* 5,10-Methylenetetrahydrofolate <=> 5,10-Methenyltetrahydrofolate. 5,10-Methylenetetrahydrofolate + NADP+ <=> 5,10-Methenyltetrahydrofolate + NADPH (R01220, EC 1.5.1.5). Catalysed by methylenetetrahydrofolate dehydrogenase (NADP+) / methenyltetrahydrofolate cyclohydrolase: folD (FAX13_04725).
* 5,10-Methenyltetrahydrofolate <=> 10-Formyltetrahydrofolate. 5,10-Methenyltetrahydrofolate + H2O <=> 10-Formyltetrahydrofolate + H+ (R01655, EC 3.5.4.9). Catalysed by methylenetetrahydrofolate dehydrogenase (NADP+) / methenyltetrahydrofolate cyclohydrolase: folD.
* Enzyme N6-(dihydrolipoyl)lysine <=> Enzyme N6-(lipoyl)lysine. Enzyme N6-(dihydrolipoyl)lysine + NAD+ <=> Enzyme N6-(lipoyl)lysine + NADH + H+ (R07618, EC 1.8.1.4). Catalysed by dihydrolipoyl dehydrogenase: lpdA (FAX13_07675).
* Pyridoxal <=> Pyridoxal phosphate. ATP + Pyridoxal <=> ADP + Pyridoxal phosphate (R00174, EC 2.7.1.35). Catalysed by pyridoxine kinase: FAX13_00415.
* Nicotinate => Nicotinate D-ribonucleotide. Nicotinate D-ribonucleotide + Diphosphate + ADP + Orthophosphate <=> Nicotinate + 5-Phospho-alpha-D-ribose 1-diphosphate + ATP + H2O + H+ (R01724, EC 6.3.4.21). Catalysed by nicotinate phosphoribosyltransferase: FAX13_01930.
* Pyridoxine <=> Pyridoxine phosphate. ATP + Pyridoxine <=> ADP + Pyridoxine phosphate (R01909, EC 2.7.1.35). Catalysed by pyridoxine kinase: FAX13_00415.
* L-Cysteine => [Enzyme]-S-sulfanylcysteine. [Enzyme]-cysteine + L-Cysteine <=> [Enzyme]-S-sulfanylcysteine + L-Alanine (R07460, EC 2.8.1.7). Catalysed by cysteine desulfurase: FAX13_03955.

This pathway is Biosynthesis of cofactors - Ligilactobacillus animalis.
KEGG pathway lani01240
Class: Pathway map

Modules complete in this genome:
* Adenine ribonucleotide biosynthesis, IMP => ADP,ATP (M00049)
* Coenzyme A biosynthesis, pantothenate => CoA (M00120)
